One subsystem of SRR9275304.asm1 (Gibbons-Lab/2021_microbiome_course_data), a genome-scale metabolic model of an organism or community that the file does not name: 4 reactions and 2 genes.
The model file names no subsystems; reactions are grouped by the subsystem or pathway that their identifiers have in BiGG, VMH, KEGG or MetaCyc, so a group may be only a fragment of its pathway.

- H2O + Xylan (4 backbone units, 1 glcur side chain) <=> D-Glucuronate + Xylotetraose in the cytosol. Alpha-glucuronidase, de-branching xylan, no gene assigned. MetaNetX MNXR100232.
- 3 H2O + Xylotetraose <=> 4 D-Xylose in the cytosol. Exo-xylosidase, encoded by k141_37_32 or k141_37_54. MetaNetX MNXR105258.
- 2 H2O + Xylotriose <=> 3 D-Xylose in the cytosol. Exo-xylosidase, encoded by k141_37_32 or k141_37_54. MetaNetX MNXR105259.
- H2O + Xylobiose <=> 2 D-Xylose in the cytosol. Exo-xylosidase, encoded by k141_37_32 or k141_37_54. MetaNetX MNXR105260.

Genes: k141_37_32, k141_37_54

Subsystem: Xylan Metabolism